Clostridium_pasteurianum_BC1_SEED_model (Waschina/gapseqEval): Phenylpropanoid biosynthesis
Organism: Clostridium pasteurianum BC1
4 reactions and 1 gene.
The model file names no subsystems; reactions are grouped by the subsystem or pathway that their identifiers have in BiGG, VMH, KEGG or MetaCyc, so a group may be only a fragment of its pathway.

1. sinapoyl aldehyde:NAD oxidoreductase, EC 1.2.1.68
   H2O + NAD + Sinapaldehyde <-> NADH + 2 H+ + Sinapate  (cytosol_0)
   Genes: fig|86416.3.peg.4351

2. sinapoyl aldehyde:NADP oxidoreductase, EC 1.2.1.68
   H2O + NADP + Sinapaldehyde <-> NADPH + 2 H+ + Sinapate  (cytosol_0)
   Genes: fig|86416.3.peg.4351

3. Coniferyl aldehyde:NAD oxidoreductase, EC 1.2.1.68
   H2O + NAD + Ferulaldehyde <-> NADH + 2 H+ + Ferulate  (cytosol_0)
   Genes: fig|86416.3.peg.4351

4. Coniferyl aldehyde:NADP oxidoreductase, EC 1.2.1.68
   H2O + NADP + Ferulaldehyde <-> NADPH + 2 H+ + Ferulate  (cytosol_0)
   Genes: fig|86416.3.peg.4351